2015_09_22_model (marichards/methanococcus): Pentose Phosphate Pathway
Organism: an organism or community that the file does not name
4 reactions and 4 genes.

reaction | equation | compartment | EC | gene rule | PMID
Sedoheptulose-7-phosphate:D-glyceraldehyde-3-phosphate | Sedoheptulose7-phosphate + Glyceraldehyde3-phosphate <=> D-Xylulose5-phosphate + ribose-5-phosphate | cytosol | 2.2.1.1 | mmp1113 or mmp1115 | -
D-Ribose-5-phosphate ketol-isomerase | ribose-5-phosphate <=> D-Ribulose5-phosphate | cytosol | 5.3.1.6 | mmp1189 | -
D-Ribulose-5-phosphate 3-epimerase | D-Ribulose5-phosphate <=> D-Xylulose5-phosphate | cytosol | 5.1.3.1 | mmp1114 | -
D-Fructose 6-phosphate:D-glyceraldehyde-3-phosphate glycolaldehyde | D-fructose-6-phosphate + Glyceraldehyde3-phosphate <=> D-Xylulose5-phosphate + D-Erythrose4-phosphate | cytosol | 2.2.1.1 | mmp1113 or mmp1115 | -